A KEGG organism pathway
Organism: Exiguobacterium sp. N4-1P (Prokaryotes > Bacteria > Bacilli > Exiguobacterium)
Genes are placed on KEGG's reference pathway by orthology. The organism may not use every step.
Only part of this genome's gene assignments is listed here.

[Reactions]
  Daidzin => Daidzein. Daidzin + H2O <=> Daidzein + beta-D-Glucose (R13051, EC 3.2.1.21). Catalysed by beta-glucosidase: A0126_01625.
  Genistin => Genistein. Genistin + H2O <=> Genistein + beta-D-Glucose (R13052, EC 3.2.1.21). Catalysed by beta-glucosidase: A0126_01625.
  Isoquercitrin => Quercetin. Isoquercitrin + H2O <=> Quercetin + beta-D-Glucose (R13065, EC 3.2.1.21). Catalysed by beta-glucosidase: A0126_01625.
  Naringenin 7-O-beta-D-glucoside => Naringenin. Naringenin 7-O-beta-D-glucoside + H2O <=> Naringenin + beta-D-Glucose (R13081, EC 3.2.1.21). Catalysed by beta-glucosidase: A0126_01625.

The pathway described above: Degradation of flavonoids - Exiguobacterium sp. N4-1P
KEGG pathway exi00946
Class: Metabolism > Biosynthesis of other secondary metabolites
